Nicotinate and nicotinamide metabolism in an organism or community that the file does not name
Subsystem of Bacteroides_SEED_model (itsamit/Type-2-diabetes), a genome-scale metabolic model of an organism or community that the file does not name. It holds 13 reactions and 15 genes.
The model file names no subsystems; reactions are grouped by the subsystem or pathway that their identifiers have in BiGG, VMH, KEGG or MetaCyc, so a group may be only a fragment of its pathway.

- ATP + NAD ⇌ NADP + ADP + H+ in the cytosol_0. ATP:NAD+ 2'-phosphotransferase (EC 2.7.1.23), encoded by fig|6666666.865181.peg.1622.
- O2 + L-Aspartate → H2O2 + H+ + Iminoaspartate in the cytosol_0. L aspartate oxygen oxidoreductase (EC 1.4.3.16), encoded by fig|6666666.865181.peg.2985.
- Glycerone-phosphate + Iminoaspartate → 2 H2O + Phosphate + Quinolinate in the cytosol_0. glycerone phosphate iminosuccinate alkyltransferase cyclizing (EC 2.5.1.72), encoded by fig|6666666.865181.peg.1893.
- H+ + PRPP + Quinolinate → CO2 + PPi + Nicotinate ribonucleotide in the cytosol_0. Nicotinate nucleotide pyrophosphate phosphoribosyltransferase carboxylating (EC 2.4.2.19), encoded by fig|6666666.865181.peg.563 or fig|6666666.865181.peg.1377.
- H2O + Nicotinate ribonucleotide ⇌ Phosphate + Nicotinate D-ribonucleoside in the cytosol_0. Nicotinate D-ribonucleotide phosphohydrolase (EC 3.1.3.5), encoded by fig|6666666.865181.peg.332 or fig|6666666.865181.peg.2416 or fig|6666666.865181.peg.2415.
- Phosphate + Nicotinate D-ribonucleoside ⇌ H+ + Niacin + Ribose 1-phosphate in the cytosol_0. Nicotinate D-ribonucleoside:orthophosphate ribosyltransferase (EC 2.4.2.1), encoded by fig|6666666.865181.peg.39 or fig|6666666.865181.peg.312.
- Phosphate + N-Ribosylnicotinamide ⇌ H+ + Nicotinamide + Ribose 1-phosphate in the cytosol_0. N-Ribosylnicotinamide:orthophosphate ribosyltransferase (EC 2.4.2.1), encoded by fig|6666666.865181.peg.39 or fig|6666666.865181.peg.312.
- ATP + Nicotinate ribonucleotide ⇌ PPi + Deamido-NAD in the cytosol_0. ATP:nicotinamide-nucleotide adenylyltransferase (EC 2.7.7.1, 2.7.7.18), encoded by fig|6666666.865181.peg.1637 or fig|6666666.865181.peg.1387 or fig|6666666.865181.peg.2143 or fig|6666666.865181.peg.1637.
- H2O + ATP + L-Glutamine + Deamido-NAD → NAD + PPi + AMP + L-Glutamate + 2 H+ in the cytosol_0. Deamido-NAD+:L-glutamine amido-ligase (AMP-forming) (EC 6.3.5.1), encoded by fig|6666666.865181.peg.569.
- ATP + NH3 + Deamido-NAD → NAD + PPi + AMP + 2 H+ in the cytosol_0. deamido NAD plus ammonia ligase AMP forming (EC 6.3.1.5, 6.3.5.1), encoded by fig|6666666.865181.peg.569.
- H2O + Nicotinamide ribonucleotide → Phosphate + N-Ribosylnicotinamide in the cytosol_0. Nicotinamide ribonucleotide phosphohydrolase (EC 3.1.3.5), encoded by fig|6666666.865181.peg.332 or fig|6666666.865181.peg.2416 or fig|6666666.865181.peg.2415.
- ATP + N-Ribosylnicotinamide ⇌ ADP + H+ + Nicotinamide ribonucleotide in the cytosol_0. ATP:N-ribosylnicotinamide 5'-phosphotransferase (EC 2.7.1.22), encoded by fig|6666666.865181.peg.2837.
- ATP + Nicotinamide ribonucleotide ⇌ NAD + PPi in the cytosol_0. ATP:nicotinamide-nucleotide adenylyltransferase (EC 2.7.7.1, 2.7.7.18), encoded by fig|6666666.865181.peg.2143 or fig|6666666.865181.peg.1387 or fig|6666666.865181.peg.1637.

Genes: fig|6666666.865181.peg.1893, fig|6666666.865181.peg.332, fig|6666666.865181.peg.2416, fig|6666666.865181.peg.2415, fig|6666666.865181.peg.569, fig|6666666.865181.peg.563, fig|6666666.865181.peg.1377, fig|6666666.865181.peg.1637, fig|6666666.865181.peg.1387, fig|6666666.865181.peg.2143, fig|6666666.865181.peg.39, fig|6666666.865181.peg.312, fig|6666666.865181.peg.2837, fig|6666666.865181.peg.1622, fig|6666666.865181.peg.2985